beta-Alanine metabolism in Microcystis aeruginosa (strain NIES-843)
Subsystem of Path2Models BMID000000141745, a genome-scale metabolic model of Microcystis aeruginosa (strain NIES-843). It holds 5 reactions and 8 genes.
The model assigns no subsystems; reactions are grouped by the KEGG pathway of their KEGG reaction, so a group may be only a fragment of its pathway. Arrows are two-way because the pipeline did not curate directions.

1. 4-aminobutanal:NAD+ 1-oxidoreductase (MNXR337_i), EC 1.2.1.-, 1.2.1.19, 1.2.1.3
   H2O + 4-ammoniobutanal + NAD(+) <-> 2 H(+) + NADH(2-) + 4-aminobutanoate  (intracellular)
   Genes: MAE_01980

2. 3-aminopropanal:NAD+ oxidoreductase (MNXR938_i), EC 1.2.1.-, 1.2.1.19, 1.2.1.3, 1.2.1.5, 1.2.1.8
   H2O + 3-ammoniopropanal + NAD(+) <-> 2 H(+) + NADH(2-) + beta-alanine zwitterion  (intracellular)
   Genes: MAE_01980

3. (R)-Pantoate:beta-alanine ligase (AMP-forming) (MNXR4088_i), EC 6.3.2.1
   H(+) + diphosphate(3-) + AMP + (R)-pantothenate <-> beta-alanine zwitterion + ATP + (R)-pantoate  (intracellular)
   Genes: MAE_54350 or MetaCyc_GHO8_5479_MONOMER

4. L-aspartate 1-carboxy-lyase (beta-alanine-forming) (MNXR855_i), EC 4.1.1.11, 4.1.1.15
   H(+) + L-aspartate(1-) <-> CO(2) + beta-alanine zwitterion  (intracellular)
   Genes: MAE_41860 or MAE_37200 or MetaCyc_GHO8_3748_MONOMER

5. S-adenosylmethioninamine:spermidine 3-aminopropyltransferase (MNXR4895_i), EC 2.5.1.16, 2.5.1.22
   H(+) + 5'-S-methyl-5'-thioadenosine + spermine(4+) <-> spermidine(3+) + S-adenosylmethioninaminium  (intracellular)
   Genes: MAE_08080 or MetaCyc_GHO8_809_MONOMER

Genes: MAE_01980, MAE_08080, MetaCyc_GHO8_809_MONOMER, MAE_54350, MetaCyc_GHO8_5479_MONOMER, MAE_41860, MAE_37200, MetaCyc_GHO8_3748_MONOMER